One subsystem of AGORA2 Escherichia coli O157 H7 str EC4009, a genome-scale metabolic model of Escherichia coli O157 H7 str EC4009, version 2.01: 16 reactions and 9 genes.

- Glyceraldehyde 3-phosphate + H+ + Pyruvate -> CO2 + 1-deoxy-D-xylulose 5-phosphate in the cytosol. 1-deoxy-D-xylulose 5-phosphate synthase (EC 4.1.3.37), encoded by 702430.3.2118.peg.
- 1-deoxy-D-xylulose 5-phosphate + H+ + NADPH <-> 2-C-methyl-D-erythritol 4-phosphate + NADP+ in the cytosol. 1-deoxy-D-xylulose reductoisomerase, reversible (EC 1.1.1.267), encoded by EC4009_RS0115325.
- 2-C-methyl-D-erythritol 4-phosphate + CTP + H+ -> 4-(cytidine 5-diphospho)-2-C-methyl-D-erythritol + Diphosphate in the cytosol. 2-C-methyl-D-erythritol 4-phosphate cytidylyltransferase (EC 2.7.7.60), encoded by EC4009_RS0112390.
- 4-(cytidine 5-diphospho)-2-C-methyl-D-erythritol + ATP -> 2-phospho-4-(cytidine 5-diphospho)-2-C-methyl-D-erythritol + ADP + H+ in the cytosol. 4-(cytidine 5-diphospho)-2-C-methyl-D-erythritol kinase (EC 2.7.1.148), encoded by EC4009_RS0122205.
- 2-phospho-4-(cytidine 5-diphospho)-2-C-methyl-D-erythritol -> 2-C-methyl-D-erythritol 2,4-cyclodiphosphate + CMP in the cytosol. 2-C-methyl-D-erythritol 2,4-cyclodiphosphate synthase (EC 4.6.1.12), encoded by EC4009_RS0112395.
- 2-C-methyl-D-erythritol 2,4-cyclodiphosphate + NADH -> 1-hydroxy-2-methyl-2-(E)-butenyl 4-diphosphate + H2O + NAD+ in the cytosol. 2C-methyl-D-erythritol 2,4 cyclodiphosphate dehydratase (EC 1.17.7.1), encoded by EC4009_RS0124395.
- 1-hydroxy-2-methyl-2-(E)-butenyl 4-diphosphate + H+ + NADH -> Dimethylallyl diphosphate + H2O + NAD+ in the cytosol. 1-hydroxy-2-methyl-2-(E)-butenyl 4-diphosphate reductase (dmpp) (EC 1.17.1.2), encoded by EC4009_RS0116030.
- 1-hydroxy-2-methyl-2-(E)-butenyl 4-diphosphate + H+ + NADPH <-> Dimethylallyl diphosphate + H2O + NADP+ in the cytosol. 4-hydroxy-3-methylbut-2-enyl diphosphate reductase (NADP), reversible (EC 1.17.1.2), encoded by EC4009_RS0116030.
- 1-hydroxy-2-methyl-2-(E)-butenyl 4-diphosphate + H+ + NADH -> H2O + Isopentenyl diphosphate + NAD+ in the cytosol. 1-hydroxy-2-methyl-2-(E)-butenyl 4-diphosphate reductase (ipdp) (EC 1.17.1.2), encoded by EC4009_RS0116030.
- 2-trans,6-trans,10-trans-geranylgeranyl diphosphate(3-) + Isopentenyl diphosphate -> all-trans-Pentaprenyl diphosphate + Diphosphate in the cytosol. geranylgeranyltranstransferase (EC 2.5.1.81), encoded by EC4009_RS0105940.
- Isopentenyl diphosphate + all-trans-Pentaprenyl diphosphate -> all-trans-Hexaprenyl diphosphate + Diphosphate in the cytosol. trans-pentaprenyltranstransferase (EC 2.5.1.90), encoded by EC4009_RS0105940.
- all-trans-Hexaprenyl diphosphate + Isopentenyl diphosphate -> all-trans-Heptaprenyl diphosphate + Diphosphate in the cytosol. trans-hexaprenyltranstransferase (EC 2.5.1.30), encoded by EC4009_RS0105940.
- all-trans-Heptaprenyl diphosphate + Isopentenyl diphosphate -> all-trans-Octaprenyl diphosphate + Diphosphate in the cytosol. all-trans-Heptaprenyltransferase (EC 2.5.1.90), encoded by EC4009_RS0105940.
- Farnesyl diphosphate + 4 Isopentenyl diphosphate -> all-trans-Heptaprenyl diphosphate + 4 Diphosphate in the cytosol. prenyl transferase (EC 2.5.1.30), no gene assigned.
- 1-hydroxy-2-methyl-2-(E)-butenyl 4-diphosphate + H+ + NADPH -> H2O + Isopentenyl diphosphate + NADP+ in the cytosol. isopentenyl-diphosphateNAD(P)+ oxidoreductase (EC 1.17.1.2), encoded by EC4009_RS0116030.
- 4-hydroxybenzoate + all-trans-Nonaprenyl diphosphate; solanesyl diphosphate <-> Nonaprenyl-4-hydroxybenzoate + Diphosphate in the cytosol. solanesyl-diphosphate:4-hydroxybenzoate nonaprenyltransferase, encoded by EC4009_RS0101000.

Genes: EC4009_RS0122205, EC4009_RS0116030, EC4009_RS0115325, 702430.3.2118.peg, EC4009_RS0105940, EC4009_RS0124395, EC4009_RS0112395, EC4009_RS0112390, EC4009_RS0101000

Subsystem: Terpenoid backbone biosynthesis